Phenylalanine metabolism in Escherichia coli MP021017 10
Subsystem of AGORA2 Escherichia coli MP021017 10, a genome-scale metabolic model of Escherichia coli MP021017 10, version 2.01. It holds 34 reactions and 41 genes.

1. 3-hydroxycinnamate hydroxylase (3HCINNMH), EC 1.14.13.-
   3-hydroxycinnamic acid + proton + Nicotinamide adenine dinucleotide - reduced + O2 → 2,3-dihydroxicinnamic acid + Water + Nicotinamide adenine dinucleotide  (cytosol)
   Genes: ECMP02101710_RS20250
   MetaNetX MNXR156

2. 2,3-dihydroxycinnamate 1,2-dioxygenase (DHCINDO), EC 1.13.11.16
   2,3-dihydroxicinnamic acid + O2 → proton + 2-hydroxy-6-ketononatrienedioate  (cytosol)
   Genes: ECMP02101710_RS20245
   MetaNetX MNXR1547

3. 2-hydroxy-6-ketononotrienedioate hydrolase (HKNTDH), EC 3.7.1.14
   Water + 2-hydroxy-6-ketononatrienedioate → Fumarate + proton + 2-Oxopent-4-enoate  (cytosol)
   Genes: ECMP02101710_RS20240
   MetaNetX MNXR79300

4. 2-oxopent-4-enoate hydratase (OP4ENH), EC 4.2.1.80
   Water + 2-Oxopent-4-enoate → 4-Hydroxy-2-oxopentanoate  (cytosol)
   Genes: WP_000160708.1 or ECMP02101710_RS20235
   MetaNetX MNXR69594

5. 4-hydroxy-2-oxopentanoate aldolase (HOPNTAL), EC 4.1.3.39
   4-Hydroxy-2-oxopentanoate → Acetaldehyde + Pyruvate  (cytosol)
   Genes: (ECMP02101710_RS20225 or WP_001013499.1) or (ECMP02101710_RS20225 or WP_001013499.1)
   MetaNetX MNXR2997

6. 3-(3-hydroxy-phenyl)propionate hydroxylase (3HPPPNH), EC 1.14.13.-
   3-(3-hydroxy-phenyl)propionate + proton + Nicotinamide adenine dinucleotide - reduced + O2 → 3-(2,3-Dihydroxyphenyl)propanoate + Water + Nicotinamide adenine dinucleotide  (cytosol)
   Genes: ECMP02101710_RS20250
   MetaNetX MNXR162

7. 2,3-dihydroxypheylpropionate 1,2-dioxygenase (HPPPNDO), EC 1.13.11.16
   3-(2,3-Dihydroxyphenyl)propanoate + O2 → proton + 2-Hydroxy-6-oxonona-2,4-diene-1,9-dioate  (cytosol)
   Genes: ECMP02101710_RS20245
   MetaNetX MNXR75896

8. 2-hydroxy-6-ketonona-2,4-dienedioic acid hydrolase (HKNDDH), EC 3.7.1.-
   Water + 2-Hydroxy-6-oxonona-2,4-diene-1,9-dioate → proton + 2-Oxopent-4-enoate + Succinate  (cytosol)
   Genes: ECMP02101710_RS20240
   MetaNetX MNXR71753

9. Cinnamate dioxygenase (CINNDO), EC 1.14.12.19, 1.14.12.-
   trans-Cinnamate + proton + Nicotinamide adenine dinucleotide - reduced + O2 → cis-3-(3-carboxyethenyl)-3,5-cyclohexadiene-1,2-diol + Nicotinamide adenine dinucleotide  (cytosol)
   Genes: ECMP02101710_RS09130 or ECMP02101710_RS09125
   MetaNetX MNXR1169

10. 2,3-dihydroxycinnamate dehydrogenase (DHCIND), EC 1.3.1.87
   cis-3-(3-carboxyethenyl)-3,5-cyclohexadiene-1,2-diol + Nicotinamide adenine dinucleotide → 2,3-dihydroxicinnamic acid + proton + Nicotinamide adenine dinucleotide - reduced  (cytosol)
   Genes: ECMP02101710_RS09115
   MetaNetX MNXR1546

11. 3-deoxy-D-arabino-heptulosonate 7-phosphate synthetase (DDPA), EC 4.1.2.15
   D-Erythrose 4-phosphate + Water + Phosphoenolpyruvate → 2-Dehydro-3-deoxy-D-arabino-heptonate 7-phosphate + hydrogenphosphate  (cytosol)
   Genes: (ECMP02101710_RS08625 or ECMP02101710_RS13900 or ECMP02101710_RS18480) and unknown genes
   MetaNetX MNXR1486

12. 3-dehydroquinate synthase (DHQS), EC 4.2.3.4
   2-Dehydro-3-deoxy-D-arabino-heptonate 7-phosphate → 3-Dehydroquinate + hydrogenphosphate  (cytosol)
   Genes: WP_000439850.1 or ECMP02101710_RS04590
   MetaNetX MNXR1594

13. 3-dehydroquinate dehydratase, irreversible (DHQTi), EC 4.2.1.10
   3-Dehydroquinate → 3-Dehydroshikimate + Water  (cytosol)
   Genes: ECMP02101710_RS13965
   MetaNetX MNXR55233

14. shikimate dehydrogenase (SHK3Dr), EC 1.1.1.25
   3-Dehydroshikimate + proton + Nicotinamide adenine dinucleotide phosphate - reduced ⇌ Nicotinamide adenine dinucleotide phosphate + Shikimate  (cytosol)
   Genes: ECMP02101710_RS05115 or ECMP02101710_RS13970 or WP_001411435.1 or WP_000383477.1
   MetaNetX MNXR55917

15. shikimate:NAD+ 3-oxidoreductase (SHK3OR)
   Nicotinamide adenine dinucleotide + Shikimate ⇌ 3-Dehydroshikimate + proton + Nicotinamide adenine dinucleotide - reduced  (cytosol)
   Genes: WP_000383477.1

16. shikimate kinase (SHKK), EC 2.7.1.71
   ATP + Shikimate → ADP + proton + Shikimate 5-phosphate  (cytosol)
   Genes: 1116064.3.4079_1.peg or 1116064.3.631_3.peg
   MetaNetX MNXR4842

17. 3-phosphoshikimate 1-carboxyvinyltransferase (PSCVT), EC 2.5.1.19
   Phosphoenolpyruvate + Shikimate 5-phosphate ⇌ 5-O-(1-Carboxyvinyl)-3-phosphoshikimate + hydrogenphosphate  (cytosol)
   Genes: 1116064.3.1165.peg
   MetaNetX MNXR4464

18. chorismate synthase (CHORS), EC 4.2.3.5
   5-O-(1-Carboxyvinyl)-3-phosphoshikimate → chorismate + hydrogenphosphate  (cytosol)
   Genes: 1116064.3.2833_9.peg
   MetaNetX MNXR1160

19. chorismate mutase (CHORM), EC 5.4.99.5
   chorismate → Prephenate  (cytosol)
   Genes: 1116064.3.3179_10_13.peg or 1116064.3.3180_10_23.peg or 1116064.3.706_10.peg
   MetaNetX MNXR1159

20. L-arogenate aminotransferase (LAGAT)
   L-Arogenate + 2-Oxoglutarate ⇌ L-glutamate + Prephenate  (cytosol)
   Genes: ECMP02101710_RS06080 or WP_001301395.1

21. Phenylalanine Transaminase (PHETA1), EC 2.6.1.1, 2.6.1.42, 2.6.1.5, 2.6.1.57, 2.6.1.58, 2.6.1.9
   2-Oxoglutarate + L-phenylalanine ⇌ L-glutamate + keto-phenylpyruvate  (cytosol)
   Genes: 1116064.3.1185_21.peg or 1116064.3.223_21.peg or 1116064.3.224_21.peg or 1116064.3.2495_20.peg or 1116064.3.4822_16.peg
   Rhea 25155; KEGG R00694; MetaNetX MNXR102631

22. Phenylpyruvate:Oxygen Oxidoreductase (Hydroxylating, Decarboxylating) (PPOR), EC 1.13.11.27
   O2 + keto-phenylpyruvate → 2-Hydroxyphenylacetate + Carbon dioxide  (cytosol)
   Genes: ECMP02101710_RS00505 or ECMP02101710_RS00505
   Rhea 31110; KEGG R01372; MetaNetX MNXR103126

23. L-arogenate:2-oxoglutarate aminotransferase (LARGNAT), EC 2.6.1.57
   L-Arogenate + Oxaloacetate ⇌ L-aspartate + Prephenate  (cytosol)
   Genes: 1116064.3.1185_21.peg or 1116064.3.223_21.peg or 1116064.3.224_21.peg or 1116064.3.2495_20.peg or 1116064.3.4822_16.peg
   MetaNetX MNXR8691

24. prephenate dehydratase (PPNDH), EC 4.2.1.51
   proton + Prephenate → Carbon dioxide + Water + keto-phenylpyruvate  (cytosol)
   Genes: 1116064.3.3179_10_13.peg
   MetaNetX MNXR4404

25. L-quinate:NADP+ 3-oxidoreductase (QUI3OR)
   Nicotinamide adenine dinucleotide phosphate + Quinate ⇌ 3-Dehydroquinate + proton + Nicotinamide adenine dinucleotide phosphate - reduced  (cytosol)
   Genes: WP_000383477.1

26. Quinate:NAD+ 5-oxidoreductase (QUI5OR)
   Nicotinamide adenine dinucleotide + Quinate ⇌ 3-Dehydroquinate + proton + Nicotinamide adenine dinucleotide - reduced  (cytosol)
   Genes: WP_000383477.1

27. Melilotate 3-monooxygenase (MELTOX), EC 1.14.13.4
   proton + Melilotate + Nicotinamide adenine dinucleotide - reduced + O2 → 3-(2,3-Dihydroxyphenyl)propanoate + Water + Nicotinamide adenine dinucleotide  (cytosol)
   Genes: ECMP02101710_RS20250
   MetaNetX MNXR7422

28. L-Phenylalanine Carboxy-Lyase (PHYCBOXL), EC 4.1.1.28, 4.1.1.53
   proton + L-phenylalanine → Carbon dioxide + 2-phenylethanamine  (cytosol)
   Genes: ECMP02101710_RS01705 or WP_001694400.1
   Rhea 19720; KEGG R00699; MetaNetX MNXR102650

29. Phenylpropanoate Dioxygenase (PPPNDO), EC 1.14.12.19
   proton + Nicotinamide adenine dinucleotide - reduced + O2 + Phenylpropanoate → cis-3-(3-carboxyethyl)-3,5-cyclohexadiene-1,2-diol + Nicotinamide adenine dinucleotide  (cytosol)
   Genes: ECMP02101710_RS09130 or ECMP02101710_RS09125 or (ECMP02101710_RS09110 and ECMP02101710_RS09120)
   MetaNetX MNXR4410

30. 2,3-dihydroxyphenylpropionate dehydrogenase (DHPPD), EC 1.3.1.87
   cis-3-(3-carboxyethyl)-3,5-cyclohexadiene-1,2-diol + Nicotinamide adenine dinucleotide → 3-(2,3-Dihydroxyphenyl)propanoate + proton + Nicotinamide adenine dinucleotide - reduced  (cytosol)
   Genes: ECMP02101710_RS09115
   MetaNetX MNXR1582

31. Phenylacetaldehyde:NAD+ Oxidoreductase Phenylalanine Metabolism Styrene Degradation (r0545), EC 1.2.1.5
   Water + Nicotinamide adenine dinucleotide + phenylacetaldehyde → 2 proton + Nicotinamide adenine dinucleotide - reduced + phenylacetate  (cytosol)
   Genes: ECMP02101710_RS15315
   MetaNetX MNXR652

32. Phenylacetate Coenzyme A Ligase (PACCOAL), EC 6.2.1.30
   ATP + Coenzyme A + phenylacetate → AMP + phenylacetyl-CoA(4-) + Diphosphate  (cytosol)
   Genes: ECMP02101710_RS15260
   Rhea 20959; KEGG R02539; MetaNetX MNXR102315

33. predicted multicomponent oxygenase/reductase subunit for phenylacetic acid degradation (PHACOAO), EC 1.14.13.149
   Water + O2 + phenylacetyl-CoA(4-) → cis-dihydrodiol derivative of phenylacetyl-CoA  (cytosol)

34. Beta-ketoadipyl-CoA thiolase (KACOAT2), EC 2.3.1.16
   Coenzyme A + cis-dihydrodiol derivative of phenylacetyl-CoA + Water → Acetyl-CoA + 3-hydroxyadipyl-CoA  (cytosol)

Genes: ECMP02101710_RS20250, 1116064.3.3179_10_13.peg, 1116064.3.3180_10_23.peg, 1116064.3.706_10.peg, 1116064.3.2833_9.peg, ECMP02101710_RS09130, ECMP02101710_RS09125, ECMP02101710_RS08625, ECMP02101710_RS13900, ECMP02101710_RS18480, ECMP02101710_RS09115, ECMP02101710_RS20245, WP_000439850.1, ECMP02101710_RS04590, ECMP02101710_RS13965, ECMP02101710_RS20240, ECMP02101710_RS20225, WP_001013499.1, ECMP02101710_RS06080, WP_001301395.1, 1116064.3.1185_21.peg, 1116064.3.223_21.peg, 1116064.3.224_21.peg, 1116064.3.2495_20.peg, 1116064.3.4822_16.peg, WP_000160708.1, ECMP02101710_RS20235, ECMP02101710_RS15260, ECMP02101710_RS01705, WP_001694400.1, ECMP02101710_RS00505, ECMP02101710_RS09110, ECMP02101710_RS09120, 1116064.3.1165.peg, WP_000383477.1, ECMP02101710_RS05115, ECMP02101710_RS13970, WP_001411435.1, 1116064.3.4079_1.peg, 1116064.3.631_3.peg, ECMP02101710_RS15315